One subsystem of Path2Models BMID000000142655, a genome-scale metabolic model of Bacillus amyloliquefaciens subsp. plantarum YAU B9601-Y2: 3 reactions and 1 gene.
The model assigns no subsystems; reactions are grouped by the KEGG pathway of their KEGG reaction, so a group may be only a fragment of its pathway. Arrows are two-way because the pipeline did not curate directions.

- D-argininium(1+) + a 2-oxocarboxylate ⇌ 5-guanidino-2-oxopentanoate + a D-amino acid in the intracellular. D-Arginine:2-oxoglutarate aminotransferase (EC 2.6.1.21), encoded by BANAU_0894.
- D-ornithinium(1+) + a 2-oxocarboxylate ⇌ 5-amino-2-oxopentanoic acid zwitterion + a D-amino acid in the intracellular. D-Ornithine:2-oxoglutarate aminotransferase (EC 2.6.1.21), encoded by BANAU_0894.
- NH4(+) + 5-amino-2-oxopentanoic acid zwitterion + hydrogen peroxide ⇌ D-ornithinium(1+) + H2O + dioxygen in the intracellular. D-Ornithine:oxygen oxidoreductase (deaminating) (EC 1.4.3.3), encoded by BANAU_0894.

Subsystem: D-Arginine and D-ornithine metabolism